Pathway: Biosynthesis of secondary metabolites - Methanothermobacter sp. CaT2 (part 1 of 2)
KEGG pathway metc01110
Organism: Methanothermobacter sp. CaT2 (Prokaryotes > Archaea > Methanobacteriota > Methanothermobacter)
Projected from a reference pathway through KEGG orthologs, so not all of it need apply to this organism.
Class: Pathway map

## Valine/isoleucine biosynthesis, pyruvate => valine / 2-oxobutanoate => isoleucine (module M00019, complete in this genome)
1) Pyruvate <=> (S)-2-Acetolactate. (S)-2-Acetolactate + CO2 <=> 2 Pyruvate (R00226, EC 2.2.1.6). Catalysed by acetolactate synthase I/II/III large subunit: MTCT_1312, MTCT_1461; acetolactate synthase I/III small subunit: MTCT_1311.
2) (S)-2-Acetolactate <=> 3-Hydroxy-3-methyl-2-oxobutanoic acid (R05071, EC 1.1.1.86). Catalysed by ketol-acid reductoisomerase: MTCT_1310.
3) 3-Hydroxy-3-methyl-2-oxobutanoic acid <=> (R)-2,3-Dihydroxy-3-methylbutanoate. (R)-2,3-Dihydroxy-3-methylbutanoate + NADP+ <=> 3-Hydroxy-3-methyl-2-oxobutanoic acid + NADPH + H+ (R04440, EC 1.1.1.86). Catalysed by ketol-acid reductoisomerase: MTCT_1310.
* Alternative to steps 2-3: (S)-2-Acetolactate => (R)-2,3-Dihydroxy-3-methylbutanoate. (R)-2,3-Dihydroxy-3-methylbutanoate + NADP+ <=> (S)-2-Acetolactate + NADPH + H+ (R04439, EC 1.1.1.86). Catalysed by ketol-acid reductoisomerase: MTCT_1310.
4) (R)-2,3-Dihydroxy-3-methylbutanoate <=> 3-Methyl-2-oxobutanoic acid. (R)-2,3-Dihydroxy-3-methylbutanoate <=> 3-Methyl-2-oxobutanoic acid + H2O (R04441, EC 4.2.1.9). Catalysed by dihydroxy-acid dehydratase: MTCT_1317.
5) 3-Methyl-2-oxobutanoic acid <=> L-Valine. L-Valine + 2-Oxoglutarate <=> 3-Methyl-2-oxobutanoic acid + L-Glutamate (R01214, EC 2.6.1.42). Catalysed by branched-chain amino acid aminotransferase: MTCT_1300.
6) New starting compound: 2-Oxobutanoate <=> (S)-2-Aceto-2-hydroxybutanoate. Pyruvate + 2-Oxobutanoate <=> (S)-2-Aceto-2-hydroxybutanoate + CO2 (R08648, EC 2.2.1.6). Catalysed by acetolactate synthase I/II/III large subunit: MTCT_1312, MTCT_1461; acetolactate synthase I/III small subunit: MTCT_1311.
7) (S)-2-Aceto-2-hydroxybutanoate <=> (R)-3-Hydroxy-3-methyl-2-oxopentanoate (R05069, EC 1.1.1.86). Catalysed by ketol-acid reductoisomerase: MTCT_1310.
8) (R)-3-Hydroxy-3-methyl-2-oxopentanoate <=> (R)-2,3-Dihydroxy-3-methylpentanoate. (R)-2,3-Dihydroxy-3-methylpentanoate + NADP+ <=> (R)-3-Hydroxy-3-methyl-2-oxopentanoate + NADPH + H+ (R05068, EC 1.1.1.86). Catalysed by ketol-acid reductoisomerase: MTCT_1310.
9) (R)-2,3-Dihydroxy-3-methylpentanoate <=> (S)-3-Methyl-2-oxopentanoic acid. (R)-2,3-Dihydroxy-3-methylpentanoate <=> (S)-3-Methyl-2-oxopentanoic acid + H2O (R05070, EC 4.2.1.9). Catalysed by dihydroxy-acid dehydratase: MTCT_1317.
10) (S)-3-Methyl-2-oxopentanoic acid <=> L-Isoleucine. L-Isoleucine + 2-Oxoglutarate <=> (S)-3-Methyl-2-oxopentanoic acid + L-Glutamate (R02199, EC 2.6.1.42). Catalysed by branched-chain amino acid aminotransferase: MTCT_1300.

## Lysine biosynthesis, DAP aminotransferase pathway, aspartate => lysine (module M00527, complete in this genome)
1) L-Aspartate <=> 4-Phospho-L-aspartate. ATP + L-Aspartate <=> ADP + 4-Phospho-L-aspartate (R00480, EC 2.7.2.4). Catalysed by aspartate kinase: MTCT_0718.
2) 4-Phospho-L-aspartate <=> L-Aspartate 4-semialdehyde. L-Aspartate 4-semialdehyde + Orthophosphate + NADP+ <=> 4-Phospho-L-aspartate + NADPH + H+ (R02291, EC 1.2.1.11). Catalysed by aspartate-semialdehyde dehydrogenase: MTCT_0715.
3) L-Aspartate 4-semialdehyde <=> (2S,4S)-4-Hydroxy-2,3,4,5-tetrahydrodipicolinate. L-Aspartate 4-semialdehyde + Pyruvate <=> (2S,4S)-4-Hydroxy-2,3,4,5-tetrahydrodipicolinate + H2O (R10147, EC 4.3.3.7). Catalysed by 4-hydroxy-tetrahydrodipicolinate synthase: MTCT_0717.
4) (2S,4S)-4-Hydroxy-2,3,4,5-tetrahydrodipicolinate <=> 2,3,4,5-Tetrahydrodipicolinate. 2,3,4,5-Tetrahydrodipicolinate + NAD+ + H2O <=> (2S,4S)-4-Hydroxy-2,3,4,5-tetrahydrodipicolinate + NADH + H+ (R04198, EC 1.17.1.8). Catalysed by 4-hydroxy-tetrahydrodipicolinate reductase: MTCT_0716. Alternatively: 2,3,4,5-Tetrahydrodipicolinate + NADP+ + H2O <=> (2S,4S)-4-Hydroxy-2,3,4,5-tetrahydrodipicolinate + NADPH + H+ (R04199, EC 1.17.1.8). Catalysed by 4-hydroxy-tetrahydrodipicolinate reductase: MTCT_0716.
5) 2,3,4,5-Tetrahydrodipicolinate <=> LL-2,6-Diaminoheptanedioate. LL-2,6-Diaminoheptanedioate + 2-Oxoglutarate <=> 2,3,4,5-Tetrahydrodipicolinate + L-Glutamate + H2O (R07613, EC 2.6.1.83). Catalysed by LL-diaminopimelate aminotransferase: MTCT_0053.
6) LL-2,6-Diaminoheptanedioate <=> meso-2,6-Diaminoheptanedioate (R02735, EC 5.1.1.7). Catalysed by diaminopimelate epimerase: MTCT_1210.
7) meso-2,6-Diaminoheptanedioate <=> L-Lysine. meso-2,6-Diaminoheptanedioate <=> L-Lysine + CO2 (R00451, EC 4.1.1.20). Catalysed by diaminopimelate decarboxylase: MTCT_1211.

## C5 isoprenoid biosynthesis, mevalonate pathway, archaea (module M00849, complete in this genome)
1) Acetyl-CoA <=> Acetoacetyl-CoA. 2 Acetyl-CoA <=> CoA + Acetoacetyl-CoA (R00238, EC 2.3.1.9). Catalysed by acetyl-CoA C-acetyltransferase: MTCT_0709.
2) Acetoacetyl-CoA + Acetyl-CoA <=> (S)-3-Hydroxy-3-methylglutaryl-CoA. (S)-3-Hydroxy-3-methylglutaryl-CoA + CoA <=> Acetyl-CoA + H2O + Acetoacetyl-CoA (R01978, EC 2.3.3.10). Catalysed by hydroxymethylglutaryl-CoA synthase: MTCT_0708.
3) (S)-3-Hydroxy-3-methylglutaryl-CoA <=> (R)-Mevalonate. (R)-Mevalonate + CoA + 2 NADP+ <=> (S)-3-Hydroxy-3-methylglutaryl-CoA + 2 NADPH + 2 H+ (R02082, EC 1.1.1.34). Catalysed by hydroxymethylglutaryl-CoA reductase (NADPH): MTCT_0489.
4) (R)-Mevalonate <=> (R)-5-Phosphomevalonate. ATP + (R)-Mevalonate <=> ADP + (R)-5-Phosphomevalonate (R02245, EC 2.7.1.36). Catalysed by mevalonate kinase: MTCT_0045.
5) (R)-5-Phosphomevalonate <=> trans-Anhydromevalonate 5-phosphate. (R)-5-Phosphomevalonate <=> trans-Anhydromevalonate 5-phosphate + H2O (R12894, EC 4.2.1.182). Catalysed by phosphomecalonate degydratase small subunit: MTCT_1393; phosphomecalonate degydratase large subunit: MTCT_1292.
6) trans-Anhydromevalonate 5-phosphate <=> Isopentenyl phosphate. trans-Anhydromevalonate 5-phosphate <=> Isopentenyl phosphate + CO2 (R12895, EC 4.1.1.126). Catalysed by flavin prenyltransferase: MTCT_0112; anhydromevalonate phosphate decarboxylase: MTCT_1267.
7) From the product of step 3: (R)-Mevalonate <=> (R)-Mevalonate 3-phosphate. Reaction R10779. No gene is listed for this step.
8) (R)-Mevalonate 3-phosphate <=> (R)-Mevalonate 3,5-bisphosphate. Reaction R10780. No gene is listed for this step.
9) (R)-Mevalonate 3,5-bisphosphate <=> Isopentenyl phosphate. Reaction R10781. No gene is listed for this step.
10) Isopentenyl phosphate <=> Isopentenyl diphosphate. ATP + Isopentenyl phosphate <=> ADP + Isopentenyl diphosphate (R10093, EC 2.7.4.26). Catalysed by isopentenyl phosphate kinase: MTCT_0046.
11) Isopentenyl diphosphate <=> Dimethylallyl diphosphate (R01123, EC 5.3.3.2). Catalysed by isopentenyl-diphosphate Delta-isomerase: MTCT_0047.

## Tryptophan biosynthesis, chorismate => tryptophan (module M00023, complete in this genome)
1) Chorismate <=> Anthranilate. Chorismate + Ammonia <=> Anthranilate + Pyruvate + H2O (R00985, EC 4.1.3.27). Catalysed by anthranilate synthase component I: MTCT_1510; anthranilate synthase component II: MTCT_1511. Alternatively: Chorismate + L-Glutamine <=> Anthranilate + Pyruvate + L-Glutamate (R00986, EC 4.1.3.27). Catalysed by anthranilate synthase component I: MTCT_1510; anthranilate synthase component II: MTCT_1511.
2) Anthranilate <=> N-(5-Phospho-D-ribosyl)anthranilate. N-(5-Phospho-D-ribosyl)anthranilate + Diphosphate <=> Anthranilate + 5-Phospho-alpha-D-ribose 1-diphosphate (R01073, EC 2.4.2.18). Catalysed by anthranilate phosphoribosyltransferase: MTCT_1516.
3) N-(5-Phospho-D-ribosyl)anthranilate <=> 1-(2-Carboxyphenylamino)-1-deoxy-D-ribulose 5-phosphate (R03509, EC 5.3.1.24). Catalysed by phosphoribosylanthranilate isomerase: MTCT_1513.
4) 1-(2-Carboxyphenylamino)-1-deoxy-D-ribulose 5-phosphate <=> Indoleglycerol phosphate. 1-(2-Carboxyphenylamino)-1-deoxy-D-ribulose 5-phosphate <=> Indoleglycerol phosphate + CO2 + H2O (R03508, EC 4.1.1.48). Catalysed by indole-3-glycerol phosphate synthase: MTCT_1512.
5) Indoleglycerol phosphate <=> L-Tryptophan. L-Serine + Indoleglycerol phosphate <=> L-Tryptophan + D-Glyceraldehyde 3-phosphate + H2O (R02722, EC 4.2.1.20). Catalysed by tryptophan synthase alpha chain: MTCT_1515; tryptophan synthase beta chain: MTCT_1514; tryptophan synthase beta chain: MTCT_1341.

## Bacterioruberin biosynthesis, archaea, lycopene => bacterioruberin (module M01041, complete in this genome)
1) Lycopene <=> Dihydroisopentenyldehydrorhodopin. Dimethylallyl diphosphate + Lycopene + H2O <=> Dihydroisopentenyldehydrorhodopin + Diphosphate (R12285, EC 2.5.1.150). Catalysed by lycopene elongase/hydratase (dihydrobisanhydrobacterioruberin-forming): MTCT_1649.
2) Dihydroisopentenyldehydrorhodopin <=> Isopentenyldehydrorhodopin. Dihydroisopentenyldehydrorhodopin + Acceptor <=> Isopentenyldehydrorhodopin + Reduced acceptor (R12708, EC 1.3.99.37). Catalysed by 1-hydroxy-2-isopentenylcarotenoid 3,4-desaturase: MTCT_1646.
3) Isopentenyldehydrorhodopin <=> Dihydrobisanhydrobacterioruberin. Dimethylallyl diphosphate + Isopentenyldehydrorhodopin + H2O <=> Dihydrobisanhydrobacterioruberin + Diphosphate (R12286, EC 2.5.1.150). Catalysed by lycopene elongase/hydratase (dihydrobisanhydrobacterioruberin-forming): MTCT_1649.
4) Dihydrobisanhydrobacterioruberin <=> Bisanhydrobacterioruberin. Dihydrobisanhydrobacterioruberin + Acceptor <=> Bisanhydrobacterioruberin + Reduced acceptor (R12709, EC 1.3.99.37). Catalysed by 1-hydroxy-2-isopentenylcarotenoid 3,4-desaturase: MTCT_1646.
5) Bisanhydrobacterioruberin <=> Monoanhydrobacterioruberin. Monoanhydrobacterioruberin <=> Bisanhydrobacterioruberin + H2O (R12712, EC 4.2.1.161). Catalysed by bisanhydrobacterioruberin hydratase: MTCT_1650.
6) Monoanhydrobacterioruberin <=> Bacterioruberin. Bacterioruberin <=> Monoanhydrobacterioruberin + H2O (R12711, EC 4.2.1.161). Catalysed by bisanhydrobacterioruberin hydratase: MTCT_1650.

## Leucine biosynthesis, 2-oxoisovalerate => 2-oxoisocaproate (module M00432, complete in this genome)
1) 3-Methyl-2-oxobutanoic acid + Acetyl-CoA <=> alpha-Isopropylmalate. alpha-Isopropylmalate + CoA <=> Acetyl-CoA + 3-Methyl-2-oxobutanoic acid + H2O (R01213, EC 2.3.3.13). Catalysed by 2-isopropylmalate synthase: MTCT_1345.
2) alpha-Isopropylmalate <=> (2R,3S)-3-Isopropylmalate. alpha-Isopropylmalate <=> 2-Isopropylmaleate + H2O (R03968, EC 4.2.1.33). Catalysed by 3-isopropylmalate/(R)-2-methylmalate dehydratase large subunit: MTCT_1259; 3-isopropylmalate/(R)-2-methylmalate dehydratase small subunit: MTCT_1260. Then: (2R,3S)-3-Isopropylmalate <=> 2-Isopropylmaleate + H2O (R04001, EC 4.2.1.33). Catalysed by 3-isopropylmalate/(R)-2-methylmalate dehydratase large subunit: MTCT_1259; 3-isopropylmalate/(R)-2-methylmalate dehydratase small subunit: MTCT_1260.
3) (2R,3S)-3-Isopropylmalate => 4-Methyl-2-oxopentanoate. (2R,3S)-3-Isopropylmalate + NAD+ <=> (2S)-2-Isopropyl-3-oxosuccinate + NADH + H+ (R04426, EC 1.1.1.85). Catalysed by 3-isopropylmalate dehydrogenase: MTCT_1261. Then: 4-Methyl-2-oxopentanoate + CO2 <=> (2S)-2-Isopropyl-3-oxosuccinate (R01652). Non-enzymatic.

## dTDP-L-Rha biosynthesis, Glc-1P => dTDP-L-Rha (module M00793, complete in this genome)
1) D-Glucose 1-phosphate <=> dTDP-glucose. dTTP + D-Glucose 1-phosphate <=> Diphosphate + dTDP-glucose (R02328, EC 2.7.7.24). Catalysed by glucose-1-phosphate thymidylyltransferase: MTCT_1633; UDP-N-acetylglucosamine diphosphorylase / glucose-1-phosphate thymidylyltransferase / UDP-N-acetylgalactosamine diphosphorylase / glucosamine-1-phosphate N-acetyltransferase / galactosamine-1-phosphate N-acetyltransferase: MTCT_1448.
2) dTDP-glucose <=> dTDP-4-oxo-6-deoxy-D-glucose. dTDP-glucose <=> dTDP-4-oxo-6-deoxy-D-glucose + H2O (R06513, EC 4.2.1.46). Catalysed by dTDP-glucose 4,6-dehydratase: MTCT_1631.
3) dTDP-4-oxo-6-deoxy-D-glucose <=> dTDP-4-dehydro-beta-L-rhamnose (R06514, EC 5.1.3.13). Catalysed by dTDP-4-dehydrorhamnose 3,5-epimerase: MTCT_1632.
4) dTDP-4-dehydro-beta-L-rhamnose <=> dTDP-L-rhamnose. dTDP-L-rhamnose + NADP+ <=> dTDP-4-dehydro-beta-L-rhamnose + NADPH + H+ (R02777, EC 1.1.1.133). Catalysed by dTDP-4-dehydrorhamnose reductase: MTCT_1634.

## C10-C20 isoprenoid biosynthesis, bacteria (module M00364, complete in this genome)
1) Dimethylallyl diphosphate + Isopentenyl diphosphate <=> Geranyl diphosphate. Dimethylallyl diphosphate + Isopentenyl diphosphate <=> Diphosphate + Geranyl diphosphate (R01658, EC 2.5.1.1). Catalysed by geranylgeranyl diphosphate synthase, type I: MTCT_0049.
2) Geranyl diphosphate + Isopentenyl diphosphate <=> trans,trans-Farnesyl diphosphate. Geranyl diphosphate + Isopentenyl diphosphate <=> Diphosphate + trans,trans-Farnesyl diphosphate (R02003, EC 2.5.1.10). Catalysed by geranylgeranyl diphosphate synthase, type I: MTCT_0049.
3) trans,trans-Farnesyl diphosphate + Isopentenyl diphosphate <=> Geranylgeranyl diphosphate. trans,trans-Farnesyl diphosphate + Isopentenyl diphosphate <=> Diphosphate + Geranylgeranyl diphosphate (R02061, EC 2.5.1.29). Catalysed by geranylgeranyl diphosphate synthase, type I: MTCT_0049.

## Histidine biosynthesis, PRPP => histidine (module M00026, partly present)
1) 5-Phospho-alpha-D-ribose 1-diphosphate <=> 1-(5-Phospho-D-ribosyl)-ATP. 1-(5-Phospho-D-ribosyl)-ATP + Diphosphate <=> ATP + 5-Phospho-alpha-D-ribose 1-diphosphate (R01071, EC 2.4.2.17). Catalysed by ATP phosphoribosyltransferase: MTCT_1369.
2) 1-(5-Phospho-D-ribosyl)-ATP <=> Phosphoribosyl-AMP. 1-(5-Phospho-D-ribosyl)-ATP + H2O <=> Phosphoribosyl-AMP + Diphosphate (R04035, EC 3.6.1.31). Catalysed by phosphoribosyl-ATP pyrophosphohydrolase: MTCT_1165.
3) Phosphoribosyl-AMP <=> 5-(5-Phospho-D-ribosylaminoformimino)-1-(5-phosphoribosyl)-imidazole-4-carboxamide. Phosphoribosyl-AMP + H2O <=> 5-(5-Phospho-D-ribosylaminoformimino)-1-(5-phosphoribosyl)-imidazole-4-carboxamide (R04037, EC 3.5.4.19). Catalysed by phosphoribosyl-AMP cyclohydrolase: MTCT_0208.
4) 5-(5-Phospho-D-ribosylaminoformimino)-1-(5-phosphoribosyl)-imidazole-4-carboxamide <=> N-(5'-Phospho-D-1'-ribulosylformimino)-5-amino-1-(5''-phospho-D-ribosyl)-4-imidazolecarboxamide (R04640, EC 5.3.1.16). Catalysed by phosphoribosylformimino-5-aminoimidazole carboxamide ribotide isomerase: MTCT_0756.
5) N-(5'-Phospho-D-1'-ribulosylformimino)-5-amino-1-(5''-phospho-D-ribosyl)-4-imidazolecarboxamide <=> D-erythro-1-(Imidazol-4-yl)glycerol 3-phosphate. N-(5'-Phospho-D-1'-ribulosylformimino)-5-amino-1-(5''-phospho-D-ribosyl)-4-imidazolecarboxamide + L-Glutamine <=> D-erythro-1-(Imidazol-4-yl)glycerol 3-phosphate + 1-(5'-Phosphoribosyl)-5-amino-4-imidazolecarboxamide + L-Glutamate (R04558, EC 4.3.2.10). Catalysed by imidazole glycerol-phosphate synthase subunit HisF: MTCT_1218; imidazole glycerol-phosphate synthase subunit HisH: MTCT_1388.
6) D-erythro-1-(Imidazol-4-yl)glycerol 3-phosphate <=> 3-(Imidazol-4-yl)-2-oxopropyl phosphate. D-erythro-1-(Imidazol-4-yl)glycerol 3-phosphate <=> 3-(Imidazol-4-yl)-2-oxopropyl phosphate + H2O (R03457, EC 4.2.1.19). Catalysed by imidazoleglycerol-phosphate dehydratase: MTCT_1334.
7) 3-(Imidazol-4-yl)-2-oxopropyl phosphate <=> L-Histidinol phosphate. L-Histidinol phosphate + 2-Oxoglutarate <=> 3-(Imidazol-4-yl)-2-oxopropyl phosphate + L-Glutamate (R03243, EC 2.6.1.9). Catalysed by histidinol-phosphate aminotransferase: MTCT_1446.
8) L-Histidinol phosphate <=> L-Histidinol. Reaction R03013. No gene is listed for this step.
9) L-Histidinol <=> L-Histidinal. L-Histidinol + NAD+ <=> L-Histidinal + NADH + H+ (R03012, EC 1.1.1.23). Catalysed by histidinol dehydrogenase: MTCT_0187.
10) L-Histidinal <=> L-Histidine. L-Histidinal + H2O + NAD+ <=> L-Histidine + NADH + H+ (R01163, EC 1.1.1.23). Catalysed by histidinol dehydrogenase: MTCT_0187.

## Siroheme biosynthesis, glutamyl-tRNA => siroheme (module M00846, partly present)
1) L-Glutamyl-tRNA(Glu) <=> (S)-4-Amino-5-oxopentanoate. L-Glutamyl-tRNA(Glu) + NADPH + H+ <=> (S)-4-Amino-5-oxopentanoate + tRNA(Glu) + NADP+ (R04109, EC 1.2.1.70). Catalysed by glutamyl-tRNA reductase: MTCT_0920.
2) (S)-4-Amino-5-oxopentanoate <=> 5-Aminolevulinate. 5-Aminolevulinate <=> (S)-4-Amino-5-oxopentanoate (R02272, EC 5.4.3.8). Catalysed by glutamate-1-semialdehyde 2,1-aminomutase: MTCT_0190.
3) 5-Aminolevulinate <=> Porphobilinogen. 2 5-Aminolevulinate <=> Porphobilinogen + 2 H2O (R00036, EC 4.2.1.24). Catalysed by porphobilinogen synthase: MTCT_0665.
4) Porphobilinogen <=> Hydroxymethylbilane. 4 Porphobilinogen + H2O <=> Hydroxymethylbilane + 4 Ammonia (R00084, EC 2.5.1.61). Catalysed by hydroxymethylbilane synthase: MTCT_0792.
5) Hydroxymethylbilane <=> Uroporphyrinogen III. Hydroxymethylbilane <=> Uroporphyrinogen III + H2O (R03165, EC 4.2.1.75). Catalysed by uroporphyrinogen-III synthase: MTCT_0132.
6) Uroporphyrinogen III <=> Precorrin 2. 2 S-Adenosyl-L-methionine + Uroporphyrinogen III <=> 2 S-Adenosyl-L-homocysteine + Precorrin 2 (R03194, EC 2.1.1.107). Catalysed by uroporphyrin-III C-methyltransferase: MTCT_0133.
7) Precorrin 2 <=> Sirohydrochlorin. Precorrin 2 + NAD+ <=> Sirohydrochlorin + NADH + H+ (R03947, EC 1.3.1.76). Catalysed by precorrin-2 dehydrogenase: MTCT_0921.
8) Sirohydrochlorin <=> Siroheme. Reaction R02864. No gene is listed for this step.

## Shikimate pathway, phosphoenolpyruvate + erythrose-4P => chorismate (module M00022, partly present)
1) Phosphoenolpyruvate + D-Erythrose 4-phosphate <=> 2-Dehydro-3-deoxy-D-arabino-heptonate 7-phosphate. Reaction R01826. No gene is listed for this step.
2) 2-Dehydro-3-deoxy-D-arabino-heptonate 7-phosphate <=> 3-Dehydroquinate. Reaction R03083. No gene is listed for this step.
3) 3-Dehydroquinate <=> 3-Dehydroshikimate. 3-Dehydroquinate <=> 3-Dehydroshikimate + H2O (R03084, EC 4.2.1.10). Catalysed by 3-dehydroquinate dehydratase I: MTCT_0492.
4) 3-Dehydroshikimate <=> Shikimate. Shikimate + NADP+ <=> 3-Dehydroshikimate + NADPH + H+ (R02413, EC 1.1.1.25). Catalysed by shikimate dehydrogenase: MTCT_0205.
5) Shikimate <=> Shikimate 3-phosphate. ATP + Shikimate <=> ADP + Shikimate 3-phosphate (R02412, EC 2.7.1.71). Catalysed by shikimate kinase: MTCT_0721.
6) Shikimate 3-phosphate <=> 5-O-(1-Carboxyvinyl)-3-phosphoshikimate. Phosphoenolpyruvate + Shikimate 3-phosphate <=> Orthophosphate + 5-O-(1-Carboxyvinyl)-3-phosphoshikimate (R03460, EC 2.5.1.19). Catalysed by 3-phosphoshikimate 1-carboxyvinyltransferase: MTCT_0685.
7) 5-O-(1-Carboxyvinyl)-3-phosphoshikimate <=> Chorismate. 5-O-(1-Carboxyvinyl)-3-phosphoshikimate <=> Chorismate + Orthophosphate (R01714, EC 4.2.3.5). Catalysed by chorismate synthase: MTCT_0669.

## Threonine biosynthesis, aspartate => homoserine => threonine (module M00018, partly present)
1) L-Aspartate <=> 4-Phospho-L-aspartate. Reaction R00480 (MTCT_0718), as in step 1 of module M00527.
2) 4-Phospho-L-aspartate <=> L-Aspartate 4-semialdehyde. Reaction R02291 (MTCT_0715), as in step 2 of module M00527.
3) L-Aspartate 4-semialdehyde <=> L-Homoserine. L-Homoserine + NAD+ <=> L-Aspartate 4-semialdehyde + NADH + H+ (R01773, EC 1.1.1.3). Catalysed by homoserine dehydrogenase: MTCT_1124. Alternatively: L-Homoserine + NADP+ <=> L-Aspartate 4-semialdehyde + NADPH + H+ (R01775, EC 1.1.1.3). Catalysed by homoserine dehydrogenase: MTCT_1124.
4) L-Homoserine <=> O-Phospho-L-homoserine. Reaction R01771. No gene is listed for this step.
5) O-Phospho-L-homoserine <=> L-Threonine. O-Phospho-L-homoserine + H2O <=> L-Threonine + Orthophosphate (R01466, EC 4.2.3.1). Catalysed by threonine synthase: MTCT_0216.

## Ornithine-ammonia cycle (module M00978, partly present)
1) Ammonia <=> L-Glutamine. ATP + L-Glutamate + Ammonia <=> ADP + Orthophosphate + L-Glutamine (R00253, EC 6.3.1.2). Catalysed by glutamine synthetase: MTCT_1427.
2) L-Glutamine <=> Carbamoyl phosphate. 2 ATP + L-Glutamine + HCO3- + H2O <=> 2 ADP + Orthophosphate + L-Glutamate + Carbamoyl phosphate (R00575, EC 6.3.5.5). Catalysed by carbamoyl-phosphate synthase large subunit: MTCT_0905; carbamoyl-phosphate synthase small subunit: MTCT_0906.
3) Carbamoyl phosphate <=> L-Citrulline. Carbamoyl phosphate + L-Ornithine <=> Orthophosphate + L-Citrulline (R01398, EC 2.1.3.3). Catalysed by ornithine carbamoyltransferase: MTCT_1314.
4) L-Citrulline <=> N-(L-Arginino)succinate. ATP + L-Citrulline + L-Aspartate <=> AMP + Diphosphate + N-(L-Arginino)succinate (R01954, EC 6.3.4.5). Catalysed by argininosuccinate synthase: MTCT_1146.
5) N-(L-Arginino)succinate <=> L-Arginine. N-(L-Arginino)succinate <=> Fumarate + L-Arginine (R01086, EC 4.3.2.1). Catalysed by argininosuccinate lyase: MTCT_0232.
6) L-Arginine <=> CO2 + Ammonia. Reaction R13308. No gene is listed for this step.

## Phenylalanine biosynthesis, chorismate => phenylpyruvate => phenylalanine (module M00024, partly present)
1) Chorismate <=> Prephenate (R01715, EC 5.4.99.5). Catalysed by chorismate mutase: MTCT_0720.
2) Prephenate <=> Phenylpyruvate. Prephenate <=> Phenylpyruvate + H2O + CO2 (R01373, EC 4.2.1.51). Catalysed by prephenate dehydratase: MTCT_1112.
3) Phenylpyruvate <=> L-Phenylalanine. L-Phenylalanine + 2-Oxoglutarate <=> Phenylpyruvate + L-Glutamate (R00694, EC 2.6.1.9). Catalysed by histidinol-phosphate aminotransferase: MTCT_1446.

## Further reactions
* Geranylgeranyl diphosphate <=> Prephytoene diphosphate. 2 Geranylgeranyl diphosphate <=> Diphosphate + Prephytoene diphosphate (R02065, EC 2.5.1.32). Catalysed by 15-cis-phytoene synthase: MTCT_1648.
* Prephytoene diphosphate <=> 15-cis-Phytoene. Prephytoene diphosphate <=> Diphosphate + 15-cis-Phytoene (R04218, EC 2.5.1.32). Catalysed by 15-cis-phytoene synthase: MTCT_1648.
* L-Glutamate <=> L-Glutamyl-tRNA(Glu). tRNA(Glu) + L-Glutamate + ATP <=> L-Glutamyl-tRNA(Glu) + Diphosphate + AMP (R05578, EC 6.1.1.17). Catalysed by glutamyl-tRNA synthetase: MTCT_0050.
* 2-Phosphoglycolate <=> Glycolate. 2-Phosphoglycolate + H2O <=> Glycolate + Orthophosphate (R01334, EC 3.1.3.18). Catalysed by phosphoglycolate phosphatase: MTCT_0973.
* Glycine <=> L-Serine. 5,10-Methylenetetrahydrofolate + Glycine + H2O <=> Tetrahydrofolate + L-Serine (R00945, EC 2.1.2.1). Catalysed by glycine hydroxymethyltransferase: MTCT_1254.
* Glycine <=> Ammonia. Glycine + Tetrahydrofolate + NAD+ <=> 5,10-Methylenetetrahydrofolate + Ammonia + CO2 + NADH + H+ (R01221, EC 1.4.1.27). Catalysed by dihydrolipoyl dehydrogenase: MTCT_1504.
* D-Ribulose 5-phosphate <=> L-3,4-Dihydroxybutan-2-one 4-phosphate. D-Ribulose 5-phosphate <=> L-3,4-Dihydroxybutan-2-one 4-phosphate + Formate (R07281, EC 4.1.99.12). Catalysed by 3,4-dihydroxy 2-butanone 4-phosphate synthase: MTCT_1363.
* 5-Amino-6-(1-D-ribitylamino)uracil + L-3,4-Dihydroxybutan-2-one 4-phosphate <=> 6,7-Dimethyl-8-(D-ribityl)lumazine. 5-Amino-6-(1-D-ribitylamino)uracil + L-3,4-Dihydroxybutan-2-one 4-phosphate <=> 6,7-Dimethyl-8-(D-ribityl)lumazine + 2 H2O + Orthophosphate (R04457, EC 2.5.1.78). Catalysed by 6,7-dimethyl-8-ribityllumazine synthase: MTCT_1263.
* 6,7-Dimethyl-8-(D-ribityl)lumazine <=> Riboflavin. 2 6,7-Dimethyl-8-(D-ribityl)lumazine <=> Riboflavin + 5-Amino-6-(1-D-ribitylamino)uracil (R00066, EC 2.5.1.9). Catalysed by riboflavin synthase: MTCT_0099.
* FMN <=> FAD. ATP + FMN <=> Diphosphate + FAD (R00161, EC 2.7.7.2). Catalysed by FAD synthetase: MTCT_0757.
